One subsystem of Roseibacterium-elongatum (paromita98/RECONSTRUCTION-OF-GENOME-SCALE-METABOLIC-MODEL), a genome-scale metabolic model of Roseicyclus elongatus: 8 reactions.

reaction | equation | compartment | EC | gene rule | PMID
chitobiose N-acetylglucosaminohydrolase | H2O + Chitobiose => 2 N-Acetyl-D-glucosamine | cytosol | 3.2.1.52, 3.2.1.29, 3.2.1.30 | - | -
beta-D-Galactosyl-1,4-beta-D-glucosylceramide N-acetylhexosaminohydrolase | H2O + GA2 => N-Acetyl-D-chondrosamine + LacCer | cytosol | 3.2.1.52, 3.2.1.29, 3.2.1.30 | - | -
Trihexosylceramide N-acetylhexosaminohydrolase | H2O + Globoside => N-Acetyl-D-chondrosamine + Trihexosylceramide | cytosol | 3.2.1.52, 3.2.1.29, 3.2.1.30 | - | -
N-Acetyl-D-galactosaminyl-(N-acetylneuraminyl)-D-galactosyl-D- glucosylceramide N-acetylhexosaminohydrolase | H2O + GM2 => N-Acetyl-D-chondrosamine + GM3 | cytosol | 3.2.1.52, 3.2.1.29, 3.2.1.30 | - | -
chitobiose N-acetylglucosaminohydrolase | H2O + Chitobiose => 2 N-Acetyl-beta-D-glucosamine | cytosol | 3.2.1.52, 3.2.1.29, 3.2.1.30 | - | -
beta-D-Galactosyl-1,4-beta-D-glucosylceramide N-acetylhexosaminohydrolase | H2O + GA2 => LacCer + N-Acetyl-beta-D-galactosamine | cytosol | 3.2.1.52, 3.2.1.29, 3.2.1.30 | - | -
Trihexosylceramide N-acetylhexosaminohydrolase | H2O + Globoside => Trihexosylceramide + N-Acetyl-beta-D-galactosamine | cytosol | 3.2.1.52, 3.2.1.29, 3.2.1.30 | - | -
N-Acetyl-D-galactosaminyl-(N-acetylneuraminyl)-D-galactosyl-D- glucosylceramide N-acetylhexosaminohydrolase | H2O + GM2 => GM3 + N-Acetyl-beta-D-galactosamine | cytosol | 3.2.1.52, 3.2.1.29, 3.2.1.30 | - | -

Subsystem: chitin degradation II (Vibrio)